One subsystem of Path2Models BMID000000141892, a genome-scale metabolic model of Buchnera aphidicola subsp. Acyrthosiphon pisum (strain Tuc7): 3 reactions and 7 genes.
The model assigns no subsystems; reactions are grouped by the KEGG pathway of their KEGG reaction, so a group may be only a fragment of its pathway. Arrows are two-way because the pipeline did not curate directions.

1. pyruvate:pyruvate acetaldehydetransferase (decarboxylating), EC 2.2.1.6, 4.1.3.18
   H(+) + 2 pyruvate <-> CO(2) + 2-acetyllactate  (intracellular)
   Genes: BUAPTUC7_223 or BUAPTUC7_224 or MetaCyc_BU226_MONOMER or MetaCyc_BU225_MONOMER
   KEGG R00006, R00226

2. pyruvate:ferredoxin 2-oxidoreductase (CoA-acetylating), EC 1.2.7.-, 1.2.7.1
   H(+) + CO(2) + reduced ferredoxin + acetyl-CoA(4-) <-> CoA + oxidized ferredoxin + pyruvate  (intracellular)
   Genes: BUAPTUC7_204 or BUAPTUC7_205 or BUAPTUC7_206
   KEGG R01196

3. Acetyl-CoA:formate C-acetyltransferase, EC 1.97.1.4, 2.3.1.54
   CoA + pyruvate <-> acetyl-CoA(4-) + formate  (intracellular)
   Genes: BUAPTUC7_204 or BUAPTUC7_205 or BUAPTUC7_206
   KEGG R00212

Genes: BUAPTUC7_223, BUAPTUC7_224, MetaCyc_BU226_MONOMER, MetaCyc_BU225_MONOMER, BUAPTUC7_204, BUAPTUC7_205, BUAPTUC7_206

Subsystem: Butanoate metabolism